One subsystem of GCA_036503815.1 (dienerlab/2026_strain_course), a genome-scale metabolic model of an organism or community that the file does not name: 54 reactions and 9 genes.

1. Succinate:CoA ligase (ADP-forming), EC 6.2.1.5
   ATP + CoA + Succinate <=> Phosphate + ADP + Succinyl-CoA  (cytosol)
   Genes: AP027764_1_3108 and AP027764_1_3109

2. Succinyl-CoA:acetyl-CoA C-acyltransferase, EC 2.3.1.16, 2.3.1.9
   CoA + 3-Oxoadipyl-CoA => Acetyl-CoA + Succinyl-CoA  (cytosol)
   Genes: AP027764_1_1451 or AP027764_1_4415 or AP027764_1_939

3. Propanoyl-CoA:(acceptor) 2,3-oxidoreductase, EC 1.3.8.7
   2 H+ + FAD + Propionyl-CoA => Acrylyl-CoA + FADH2  (cytosol)

4. 3-Hydroxypropionyl-CoA hydro-lyase, EC 4.2.1.17
   3-Hydroxypropanoyl-CoA <=> H2O + Acrylyl-CoA  (cytosol)
   Genes: AP027764_1_1452 or AP027764_1_4414

5. Palmitoyl-CoA:oxygen 2-oxidoreductase, EC 1.3.8.7
   H+ + FAD + Palmitoyl-CoA => FADH2 + (2E)-Hexadecenoyl-CoA  (cytosol)
   Genes: AP027764_1_3585

6. (S)-3-Hydroxyhexadecanoyl-CoA hydro-lyase, EC 4.2.1.17
   (S)-3-Hydroxyhexadecanoyl-CoA <=> H2O + (2E)-Hexadecenoyl-CoA  (cytosol)
   Genes: AP027764_1_1452 or AP027764_1_4414

7. (S)-3-Hydroxybutanoyl-CoA:NAD+ oxidoreductase, EC 1.1.1.35
   NAD + (S)-3-Hydroxybutyryl-CoA <=> H+ + NADH + Acetoacetyl-CoA  (cytosol)
   Genes: AP027764_1_1452 or AP027764_1_4414

8. Itaconate:CoA ligase (ADP-forming), EC 6.2.1.5
   H+ + ATP + CoA + Itaconate <=> Phosphate + ADP + Itaconyl-CoA  (cytosol)
   Genes: AP027764_1_3108 and AP027764_1_3109

9. Octanoyl-CoA:oxygen 2-oxidoreductase, EC 1.3.8.7
   H+ + FAD + Octanoyl-CoA <=> FADH2 + (2E)-Octenoyl-CoA  (cytosol)
   Genes: AP027764_1_3585

10. (S)-Hydroxyoctanoyl-CoA hydro-lyase, EC 4.2.1.17
   (S)-Hydroxyoctanoyl-CoA <=> H2O + (2E)-Octenoyl-CoA  (cytosol)
   Genes: AP027764_1_1452 or AP027764_1_4414

11. Lauroyl-CoA:(acceptor) 2,3-oxidoreductase, EC 1.3.8.7
   H+ + FAD + Lauroyl-CoA <=> FADH2 + (2E)-Dodecenoyl-CoA  (cytosol)
   Genes: AP027764_1_3585

12. (S)-3-Hydroxydodecanoyl-CoA hydro-lyase, EC 4.2.1.17
   (S)-3-Hydroxydodecanoyl-CoA <=> H2O + (2E)-Dodecenoyl-CoA  (cytosol)
   Genes: AP027764_1_1452 or AP027764_1_4414

13. Tetradecanoyl-CoA:(acceptor) 2,3-oxidoreductase, EC 1.3.8.7
   H+ + FAD + Myristoyl-CoA <=> FADH2 + (2E)-Tetradecenoyl-CoA  (cytosol)
   Genes: AP027764_1_3585

14. (S)-3-Hydroxytetradecanoyl-CoA hydro-lyase, EC 4.2.1.17
   (S)-3-Hydroxytetradecanoyl-CoA <=> H2O + (2E)-Tetradecenoyl-CoA  (cytosol)
   Genes: AP027764_1_1452 or AP027764_1_4414

15. 3-Methylbutanoyl-CoA:(acceptor) 2,3-oxidoreductase, EC 1.3.8.7
   H+ + FAD + Isovaleryl-CoA => FADH2 + Dimethylacryloyl-CoA  (cytosol)
   Genes: AP027764_1_4081

16. 3-Hydroxyisopentyl-CoA hydro-lyase, EC 4.2.1.17
   3-Hydroxyisovaleryl-CoA <=> H2O + H+ + Dimethylacryloyl-CoA  (cytosol)
   Genes: AP027764_1_1452 or AP027764_1_4414

17. (2S,3S)-3-Hydroxy-2-methylbutanoyl-CoA hydro-liase, EC 4.2.1.17
   2-methyl-3-hydroxy-butyryl-CoA <=> H2O + Tiglyl-CoA  (cytosol)
   Genes: AP027764_1_1452 or AP027764_1_4414

18. Enoyl-CoA-hydratase-1, EC 4.2.1.17
   H2O + H+ + Tiglyl-CoA <=> 3-Hydroxy-2-methyl-butyryl-CoA  (cytosol)
   Genes: AP027764_1_1452 or AP027764_1_4414

19. (S)-3-Hydroxyisobutyryl-CoA hydro-lyase, EC 4.2.1.17
   H2O + Methacrylyl-CoA <=> (S)-3-Hydroxyisobutyryl-CoA  (cytosol)
   Genes: AP027764_1_1452 or AP027764_1_4414

20. (S)-3-Hydroxyhexadecanoyl-CoA:NAD+ oxidoreductase, EC 1.1.1.35
   NAD + (S)-3-Hydroxyhexadecanoyl-CoA <=> H+ + NADH + 3-Oxopalmitoyl-CoA  (cytosol)
   Genes: AP027764_1_1452 or AP027764_1_4414

21. (S)-3-Hydroxydodecanoyl-CoA:NAD+ oxidoreductase, EC 1.1.1.35
   NAD + (S)-3-Hydroxydodecanoyl-CoA <=> H+ + NADH + 3-Oxododecanoyl-CoA  (cytosol)
   Genes: AP027764_1_1452 or AP027764_1_4414

22. (S)-Hydroxydecanoyl-CoA:NAD+ oxidoreductase, EC 1.1.1.35
   NAD + (S)-Hydroxydecanoyl-CoA <=> H+ + NADH + 3-Oxodecanoyl-CoA  (cytosol)
   Genes: AP027764_1_1452 or AP027764_1_4414

23. (S)-Hydroxydecanoyl-CoA hydro-lyase, EC 4.2.1.17
   (S)-Hydroxydecanoyl-CoA <=> H2O + (2E)-Decenoyl-CoA  (cytosol)
   Genes: AP027764_1_1452 or AP027764_1_4414

24. Decanoyl-CoA:(acceptor) 2,3-oxidoreductase, EC 1.3.8.7
   H+ + FAD + Decanoyl-CoA <=> FADH2 + (2E)-Decenoyl-CoA  (cytosol)
   Genes: AP027764_1_3585

25. (S)-Hydroxyoctanoyl-CoA:NAD+ oxidoreductase, EC 1.1.1.35
   NAD + (S)-Hydroxyoctanoyl-CoA <=> H+ + NADH + 3-Oxooctanoyl-CoA  (cytosol)
   Genes: AP027764_1_1452 or AP027764_1_4414

26. (S)-Hydroxyhexanoyl-CoA:NAD+ oxidoreductase, EC 1.1.1.35
   NAD + (S)-Hydroxyhexanoyl-CoA <=> H+ + NADH + 3-Oxohexanoyl-CoA  (cytosol)
   Genes: AP027764_1_1452 or AP027764_1_4414

27. (S)-Hydroxyhexanoyl-CoA hydro-lyase, EC 4.2.1.17
   (S)-Hydroxyhexanoyl-CoA <=> H2O + (2E)-Hexenoyl-CoA  (cytosol)
   Genes: AP027764_1_1452 or AP027764_1_4414

28. Hexanoyl-CoA:(acceptor) 2,3-oxidoreductase, EC 1.3.8.7
   H+ + FAD + Hexanoyl-CoA <=> FADH2 + (2E)-Hexenoyl-CoA  (cytosol)

29. 3alpha,7alpha,24-trihydroxy-5beta-cholestanoyl-CoA:NAD+ oxidoreductase, EC 1.1.1.35
   NAD + 3alpha,7alpha,24-Trihydroxy-5beta-cholestanoyl-CoA <=> H+ + NADH + 3alpha,7alpha-Dihydroxy-5beta-24-oxocholestanoyl-CoA  (cytosol)
   Genes: AP027764_1_1452 or AP027764_1_4414

30. 3alpha,7alpha,12alpha,24-tetrahydroxy-5beta-cholestanoyl-CoA:NAD+ oxidoreductase, EC 1.1.1.35
   NAD + 3alpha,7alpha,12alpha,24-Tetrahydroxy-5beta-cholestanoyl-CoA <=> H+ + NADH + 3alpha,7alpha,12alpha-Trihydroxy-5beta-24-oxocholestanoyl-CoA  (cytosol)
   Genes: AP027764_1_1452 or AP027764_1_4414

31. 3alpha,7alpha,12alpha,24-tetrahydroxy-5beta-cholestanoyl-CoA:NAD+ oxidoreductase, EC 1.1.1.35
   NAD + (24R,25R)-3alpha,7alpha,12alpha,24-Tetrahydroxy-5beta-cholestan-26- oyl-CoA <=> H+ + NADH + 3alpha,7alpha,12alpha-Trihydroxy-5beta-24-oxocholestanoyl-CoA  (cytosol)
   Genes: AP027764_1_1452 or AP027764_1_4414

32. (3S)-3-Hydroxyacyl-CoA:NAD+ oxidoreductase, EC 1.1.1.35
   NAD + (Hydroxymethylphenyl)succinyl-CoA <=> H+ + NADH + Benzoylsuccinyl-CoA  (cytosol)
   Genes: AP027764_1_1452 or AP027764_1_4414

33. cis-2-Methyl-5-isopropylhexa-2,5-dienoyl-CoA hydro-lyase, EC 4.2.1.17
   H2O + cis-2-Methyl-5-isopropylhexa-2,5-dienoyl-CoA <=> 3-Hydroxy-2,6-dimethyl-5-methylene-heptanoyl-CoA  (cytosol)
   Genes: AP027764_1_1452 or AP027764_1_4414

34. trans-2-Methyl-5-isopropylhexa-2,5-dienoyl-CoA hydro-lyase, EC 4.2.1.17
   H2O + trans-2-Methyl-5-isopropylhexa-2,5-dienoyl-CoA <=> 3-Hydroxy-2,6-dimethyl-5-methylene-heptanoyl-CoA  (cytosol)
   Genes: AP027764_1_1452 or AP027764_1_4414

35. (S)-3-hydroxyacyl-CoA:NAD+ oxidoreductase, EC 1.1.1.35
   H+ + NADH + 3-Oxoadipyl-CoA => NAD + (3S)-3-Hydroxyadipyl-CoA  (cytosol)
   Genes: AP027764_1_1452 or AP027764_1_4414

36. (3S)-3-hydroxyacyl-CoA hydro-lyase, EC 4.2.1.17
   H2O + 5-Carboxy-2-pentenoyl-CoA <=> H+ + (3S)-3-Hydroxyadipyl-CoA  (cytosol)
   Genes: AP027764_1_1452 or AP027764_1_4414

37. (3S)-3-Hydroxyacyl-CoA:NAD+ oxidoreductase, EC 1.1.1.35
   NAD + (S)-3-Hydroxyacyl-CoA <=> H+ + NADH + 3-Oxoacyl-CoA  (cytosol)
   Genes: AP027764_1_1452 or AP027764_1_4414

38. (3S)-3-Hydroxyacyl-CoA hydro-lyase, EC 4.2.1.17
   (S)-3-Hydroxyacyl-CoA <=> H2O + trans-2-Enoyl-CoA  (cytosol)
   Genes: AP027764_1_1452 or AP027764_1_4414

39. (3R)-3-Hydroxyacyl-CoA hydro-lyase, EC 4.2.1.17
   (R)-3-Hydroxyacyl-CoA <=> H2O + cis-2,3-Dehydroacyl-CoA  (cytosol)
   Genes: AP027764_1_1452 or AP027764_1_4414

40. Propanoyl-CoA:(acceptor) 2,3-oxidoreductase, EC 1.3.8.7
   2 H+ + Propionyl-CoA + Electron-transferring flavoprotein => Acrylyl-CoA + Reduced electron-transferring flavoprotein  (cytosol)
   Genes: AP027764_1_3585

41. (S)-3-Hydroxytetradecanoyl-CoA:NAD+ oxidoreductase, EC 1.1.1.35
   H+ + NADH + 3-Oxotetradecanoyl-CoA => NAD + (S)-3-Hydroxytetradecanoyl-CoA  (cytosol)
   Genes: AP027764_1_1452 or AP027764_1_4414

42. rxn07679, EC 4.2.1.17
   3-Hydroxy-OPC8-CoA <=> H2O + trans-2-Enoyl-OPC8-CoA  (cytosol)
   Genes: AP027764_1_1452 or AP027764_1_4414

43. rxn07680, EC 1.1.1.35
   NAD + 3-Hydroxy-OPC8-CoA <=> H+ + NADH + 3-Oxo-OPC8-CoA  (cytosol)
   Genes: AP027764_1_1452 or AP027764_1_4414

44. rxn07683, EC 4.2.1.17
   3-Hydroxy-OPC6-CoA <=> H2O + trans-2-Enoyl-OPC6-CoA  (cytosol)
   Genes: AP027764_1_1452 or AP027764_1_4414

45. rxn07684, EC 1.1.1.35
   NAD + 3-Hydroxy-OPC6-CoA <=> H+ + NADH + 3-Oxo-OPC6-CoA  (cytosol)
   Genes: AP027764_1_1452 or AP027764_1_4414

46. rxn07687, EC 4.2.1.17
   3-Hydroxy-OPC4-CoA <=> H2O + trans-2-Enoyl-OPC4-CoA  (cytosol)
   Genes: AP027764_1_1452 or AP027764_1_4414

47. rxn07688, EC 1.1.1.35
   NAD + 3-Hydroxy-OPC4-CoA <=> H+ + NADH + 3-Oxo-OPC4-CoA  (cytosol)
   Genes: AP027764_1_1452 or AP027764_1_4414

48. 3-hydroxy-5-methylhex-4-enoyl-CoA hydro-lyase, EC 4.2.1.17
   H2O + (2E)-5-Methylhexa-2,4-dienoyl-CoA <=> 3-Hydroxy-5-methylhex-4-enoyl-CoA  (cytosol)
   Genes: AP027764_1_1452 or AP027764_1_4414

49. 3-hydroxy-5-methylhex-4-enoyl-CoA:NAD+ oxidoreductase, EC 1.1.1.35
   NAD + 3-Hydroxy-5-methylhex-4-enoyl-CoA <=> H+ + NADH + 5-Methyl-3-oxo-4-hexenoyl-CoA  (cytosol)
   Genes: AP027764_1_1452 or AP027764_1_4414

50. acyl-CoA dehydrogenase (octadecanoyl-CoA), EC 1.3.8.7
   2 H+ + FAD + strcoa => FADH2 + (2E)-Octadecenoyl-CoA  (cytosol)
   Genes: AP027764_1_3585

51. 3-hydroxyacyl-CoA dehydratase (3-hydroxyoctadecanoyl-CoA), EC 4.2.1.17
   (S)-3-Hydroxyoctadecanoyl-CoA <=> H2O + (2E)-Octadecenoyl-CoA  (cytosol)
   Genes: AP027764_1_1452 or AP027764_1_4414

52. 3-hydroxyacyl-CoA dehydrogenase (3-oxooctadecanoyl-CoA), EC 1.1.1.35
   NAD + (S)-3-Hydroxyoctadecanoyl-CoA => H+ + NADH + 3-Oxostearoyl-CoA  (cytosol)
   Genes: AP027764_1_1452 or AP027764_1_4414

53. Enoyl-CoA hydratase, EC 4.2.1.17
   H2O + H+ + Methacrylyl-CoA <=> 3-Hydroxyisobutyryl-CoA  (cytosol)
   Genes: AP027764_1_1452 or AP027764_1_4414

54. 3-Hydroxy-2-methylpropanoate:NAD+ oxidoreductase, EC 1.1.1.35
   NAD + (2R)-3-hydroxy-2-methylpropanoate <=> H+ + NADH + (2S)-2-methyl-3-oxopropanoate  (cytosol)
   Genes: AP027764_1_1452 or AP027764_1_4414

Subsystem: adipate degradation